De Novo Triacylglycerol Biosynthesis TG(i-22:0/10:0/i-19:0) (SMP0041604, PW042508)

Organism: Homo sapiens
Category: Metabolic

Description
A triglyceride (TG, triacylglycerol, TAG, or triacylglyceride) is an ester derived from glycerol and three fatty acids. Triglycerides are the main constituents of body fat in humans and other animals, as well as vegetable fat. They are also present in the blood to enable the bidirectional transference of adipose fat and blood glucose from the liver, and are a major component of human skin oils. (Wikipedia) De novo biosynthesis of triglycerides is also known as the phosphatidic acid pathway, and it is mainly associated with the liver and adipose tissue. All membrane-localized enzymes are coloured dark green in the image. First, dihydroxyacetone phosphate (or glycerone phosphate) from glycolysis is used by the cytosolic enzyme glycerol-3-phosphate dehydrogenase [NAD(+)] to synthesize sn-glycerol 3-phosphate. Second, the mitochondrial outer membrane enzyme glycerol-3-phosphate acyltransferase esterifies an acyl-group to the sn-1 position of sn-glycerol 3-phosphate to form 1-acyl-sn-glycerol 3-phosphate (lysophosphatidic acid or LPA). The next three steps are localized to the endoplasmic reticulum membrane. The enzyme 1-acyl-sn-glycerol-3-phosphate acyltransferase converts LPA into phosphatidic acid (1,2-diacyl-sn-glycerol 3-phosphate) by esterifying an acyl-group to the sn-2 position of the glycerol backbone. Next, magnesium-dependent phosphatidate phosphatase catalyzes the conversion of phosphatidic acid into diacylglycerol. Last, the enzyme diacylglycerol O-acyltransferase synthesizes triacylglycerol from diacylglycerol and a fatty acyl-CoA.

Steps
1. NADH + Dihydroxyacetone phosphate + Hydrogen Ion => NAD + Glycerol 3-phosphate; catalyst: Glycerol-3-phosphate dehydrogenase [NAD(+)], cytoplasmic (GPD1)
2. Isodocosanoyl-CoA + Glycerol 3-phosphate => Coenzyme A + LPA(i-22:0/0:0); catalyst: Glycerol-3-phosphate acyltransferase 1, mitochondrial (GPAM)
3. LPA(i-22:0/0:0) + Decanoyl-CoA => Coenzyme A + PA(i-22:0/10:0); catalyst: 1-acyl-sn-glycerol-3-phosphate acyltransferase alpha (AGPAT1)
4. PA(i-22:0/10:0) + Water => DG(i-22:0/10:0/0:0) + Phosphate; catalyst: Phosphatidate phosphatase LPIN1 (LPIN1)
5. Isononadecanoyl-CoA + DG(i-22:0/10:0/0:0) => Coenzyme A + TG(i-22:0/10:0/i-19:0); catalyst: Diacylglycerol O-acyltransferase 1 (DGAT1)

Linked pathways
Glycolysis via Dihydroxyacetone phosphate

Proteins
Glycerol-3-phosphate acyltransferase 1, mitochondrial (GPAM, Q9HCL2); Glycerol-3-phosphate dehydrogenase [NAD(+)], cytoplasmic (GPD1, P21695); 1-acyl-sn-glycerol-3-phosphate acyltransferase alpha (AGPAT1, Q99943); Diacylglycerol O-acyltransferase 1 (DGAT1, O75907); Phosphatidate phosphatase LPIN1 (LPIN1, Q14693)

Metabolites
Coenzyme A; DG(i-22:0/10:0/0:0); Decanoyl-CoA; Dihydroxyacetone phosphate; Glycerol 3-phosphate; Hydrogen Ion; Isodocosanoyl-CoA; Isononadecanoyl-CoA; LPA(i-22:0/0:0); NAD; NADH; PA(i-22:0/10:0); Phosphate; TG(i-22:0/10:0/i-19:0); Water

References
PMID 18238778, PMID 21873652, PMID 16214399, PMID 8944226, PMID 24549054, PMID 7772607, PMID 14702039, PMID 17974005